Cardiolipin Biosynthesis CL(14:1(9Z)/15:0/20:1(11Z)/22:0) (SMP0097197, PW098220)

Organism: Drosophila melanogaster
Category: Metabolite Pathway / Metabolic

Description:
Cardiolipin (CL) is an important component of the inner mitochondrial membrane where it constitutes about 20% of the total lipid composition. It is essential for the optimal function of numerous enzymes that are involved in mitochondrial energy metabolism (Wikipedia). Cardiolipin biosynthesis occurs mainly in the mitochondria, but there also exists an alternative synthesis route for CDP-diacylglycerol that takes place in the endoplasmic reticulum. This second route may supplement this pathway. All membrane-localized enzymes are coloured dark green in the image. First, dihydroxyacetone phosphate (or glycerone phosphate) from glycolysis is used by the cytosolic enzyme glycerol-3-phosphate dehydrogenase [NAD(+)] to synthesize sn-glycerol 3-phosphate. Second, the mitochondrial outer membrane enzyme glycerol-3-phosphate acyltransferase esterifies an acyl-group to the sn-1 position of sn-glycerol 3-phosphate to form 1-acyl-sn-glycerol 3-phosphate (lysophosphatidic acid or LPA). Third, the enzyme 1-acyl-sn-glycerol-3-phosphate acyltransferase converts LPA into phosphatidic acid (PA or 1,2-diacyl-sn-glycerol 3-phosphate) by esterifying an acyl-group to the sn-2 position of the glycerol backbone. PA is then transferred to the inner mitochondrial membrane to continue cardiolipin synthesis. Fourth, magnesium-dependent phosphatidate cytidylyltransferase catalyzes the conversion of PA into CDP-diacylglycerol. Fifth, CDP-diacylglycerol--glycerol-3-phosphate 3-phosphatidyltransferase synthesizes phosphatidylglycerophosphate (PGP). Sixth, phosphatidylglycerophosphatase and protein-tyrosine phosphatase dephosphorylates PGP to form phosphatidylglycerol (PG). Last, cardiolipin synthase catalyzes the synthesis of cardiolipin by transferring a phosphatidyl group from a second CDP-diacylglycerol to PG. It requires a divalent metal cation cofactor.

Proteins:
Phosphatidate cytidylyltransferase (CdsA-RA, B6IDT4); BcDNA.GH07066 (mino, Q9Y137); 1-acyl-sn-glycerol-3-phosphate acyltransferase (Agpat1, Q9VYJ4); Glycerol-3-phosphate dehydrogenase [NAD(+)], cytoplasmic (Gpdh, Q9VML0); CDP-diacylglycerol--glycerol-3-phosphate 3-phosphatidyltransferase (PL D, Q9VE36); Phosphatidylglycerophosphatase and protein-tyrosine phosphatase 1 (PTPMT1, Q9VCI6); Probable cardiolipin synthase (CMP-forming) (CLS, Q9VBN4)

Metabolites:
CDP-DG(14:1(9Z)/15:0); CDP-DG(20:1(11Z)/22:0); CL(14:1(9Z)/15:0/20:1(11Z)/22:0); Coenzyme A; Cytidine monophosphate; Cytidine triphosphate; Dihydroxyacetone phosphate; Glycerol 3-phosphate; Hydrogen Ion; LPA(14:1(9Z)/0:0); Myristoleoyl-CoA; NAD; NADH; PA(14:1(9Z)/15:0); PG(14:1(9Z)/15:0); PGP(14:1(9Z)/15:0); Pentadecanoyl-CoA; Phosphate; Pyrophosphate; Water

Reactions and transport:
1. NADH + Dihydroxyacetone phosphate + Hydrogen Ion => NAD + Glycerol 3-phosphate; catalyst: Glycerol-3-phosphate dehydrogenase [NAD(+)], cytoplasmic (Gpdh)
2. Myristoleoyl-CoA + Glycerol 3-phosphate => Coenzyme A + LPA(14:1(9Z)/0:0); catalyst: BcDNA.GH07066 (mino)
3. Pentadecanoyl-CoA + LPA(14:1(9Z)/0:0) => Coenzyme A + PA(14:1(9Z)/15:0); catalyst: 1-acyl-sn-glycerol-3-phosphate acyltransferase (Agpat1)
4. Transport: PA(14:1(9Z)/15:0) [Mitochondrial Outer Membrane] => PA(14:1(9Z)/15:0) [Mitochondrial Inner Membrane]
5. Cytidine triphosphate + PA(14:1(9Z)/15:0) => CDP-DG(14:1(9Z)/15:0) + Pyrophosphate; catalyst: Phosphatidate cytidylyltransferase (CdsA-RA); EC 2.7.7.41
6. CDP-DG(14:1(9Z)/15:0) + Glycerol 3-phosphate => Cytidine monophosphate + PGP(14:1(9Z)/15:0); catalyst: CDP-diacylglycerol--glycerol-3-phosphate 3-phosphatidyltransferase (PL D); EC 2.7.8.5
7. Water + PGP(14:1(9Z)/15:0) => PG(14:1(9Z)/15:0) + Phosphate; catalyst: Phosphatidylglycerophosphatase and protein-tyrosine phosphatase 1 (PTPMT1)
8. CDP-DG(20:1(11Z)/22:0) + PG(14:1(9Z)/15:0) => Cytidine monophosphate + CL(14:1(9Z)/15:0/20:1(11Z)/22:0); catalyst: Probable cardiolipin synthase (CMP-forming) (CLS)

Linked pathways:
Glycolysis via Dihydroxyacetone phosphate

References:
PMID 21676256, PMID 22409430, PMID 21985965, PMID 10731132, PMID 12537568, PMID 12537572